Starch and sucrose metabolism in Clostridium saccharogumia DSM 17460
Subsystem of AGORA 1.03 Clostridium saccharogumia DSM 17460, a genome-scale metabolic model of Clostridium saccharogumia DSM 17460. It holds 21 reactions and 19 genes.

reaction | equation | compartment | EC | gene rule | PMID
1,4-beta-D-Glucan glucohydrolase | cellobiose + Water → 2 D-glucose | cytosol | 3.2.1.21, 3.2.1.74 | g.240337.CDS.655 | -
beta-glucosidase (methyl-alpha-D-glucoside) | Water + alpha-Methyl-D-glucoside ⇌ D-glucose + methanol | cytosol | - | g.240337.CDS.655 | -
beta-glucosidase | Water + beta-Methylglucoside ⇌ D-glucose + methanol | cytosol | - | g.240337.CDS.655 | -
1,4-beta-D-Glucan glucohydrolase, reversible | cellobiose + Water ⇌ 2 beta D-glucose | cytosol | - | g.240337.CDS.655 | -
Maltodextrin glucosidase (dextrin) | Dextrin + 5 Water → 6 D-glucose | cytosol | - | g.240337.CDS.1263 | -
beta-fructofuranosidase | Water + Sucrose 6-phosphate → D-Fructose + D-Glucose 6-phosphate | cytosol | 3.2.1.26 | g.240337.CDS.1836 or g.240337.CDS.1583 or g.240337.CDS.2451 | -
glycogen synthase (ADPGlc) | ADP alpha-D-glucoside(2-) → ADP + Glycogen + proton | cytosol | 2.4.1.21 | g.240337.CDS.465 | -
glycogen phosphorylase | Glycogen + hydrogenphosphate → D-Glucose 1-phosphate | cytosol | - | g.240337.CDS.2037 | -
3 phospho D glyceroyl phosphate alpha D glucose 1 phosphate 6 phosphotransferase | 3-Phospho-D-glyceroyl phosphate + D-Glucose 1-phosphate ⇌ 3-Phospho-D-glycerate + Alpha-D-Glucose 1,6-bisphosphate | cytosol | - | g.240337.CDS.782 or g.240337.CDS.2700 or g.240337.CDS.1850 or g.240337.CDS.2285 | -
Isomaltose 6-alpha-D-glucanohydrolase | Water + Isomaltose, Brachiose → 2 D-glucose | cytosol | - | g.240337.CDS.1263 | -
Amylomaltase (maltotriose) | Maltose + maltotriose → D-glucose + Maltotetraose | cytosol | 2.4.1.25 | g.240337.CDS.358 | -
Amylomaltase (maltotetraose) | Maltose + Maltotetraose → D-glucose + maltopentaose | cytosol | 2.4.1.25 | g.240337.CDS.358 | -
Amylomaltase (maltopentaose) | Maltose + maltopentaose → D-glucose + Maltohexaose | cytosol | 2.4.1.25 | g.240337.CDS.358 | -
Amylomaltase (maltohexaose) | Maltose + Maltohexaose → D-glucose + maltoheptaose | cytosol | 2.4.1.25 | g.240337.CDS.358 | -
Maltodextrin glucosidase (maltoheptaose) | Water + maltoheptaose → D-glucose + Maltohexaose | cytosol | 3.2.1.20 | g.240337.CDS.1263 | -
Maltodextrin glucosidase (maltohexaose) | Water + Maltohexaose → D-glucose + maltopentaose | cytosol | 3.2.1.20 | g.240337.CDS.1263 | -
Maltodextrin glucosidase (maltopentaose) | Water + maltopentaose → D-glucose + Maltotetraose | cytosol | 3.2.1.20, 3.2.1.74 | g.240337.CDS.1263 | -
Maltodextrin glucosidase (maltotetraose) | Water + Maltotetraose → D-glucose + maltotriose | cytosol | - | g.240337.CDS.1263 | -
Maltodextrin Glucosidase (Maltotriose) | Water + maltotriose → D-glucose + Maltose | cytosol | 3.2.1.20 | g.240337.CDS.1263 | -
Alpha-Glucosidase | Water + Maltose → 2 D-glucose | cytosol | 3.2.1.20 | g.240337.CDS.1263 or (g.240337.CDS.1295 or g.240337.CDS.2112 or g.240337.CDS.1235 or g.240337.CDS.2396) or g.240337.CDS.443 | -
maltose O-acetyltransferase | Acetyl-CoA + Maltose ⇌ Acetyl-maltose + Coenzyme A | cytosol | 2.3.1.79 | g.240337.CDS.412 or g.240337.CDS.158 | -